One subsystem of AGORA2 Enterococcus faecium EnGen0377, a genome-scale metabolic model of Enterococcus faecium EnGen0377, version 2.01: 3 reactions and 4 genes.

1. L-ascorbate 6-phosphate lactonase, EC 3.1.1.-
   L-ascorbate-6-phosphate + H2O => 3-keto-L-gulonate-6-phosphate + H+  (cytosol)
   Genes: I577_RS10645

2. galactarate dehydratase, EC 4.2.1.42
   D-Galactarate => 5-Dehydro-4-deoxy-D-glucarate + H2O  (cytosol)
   Genes: WP_002294532.1 or I577_RS04085

3. L-Gulono-1,4-lactone lactonohydrolase
   L-gulono-1,4-lactone + H2O <=> L-gulonate + H+  (cytosol)
   Genes: pth

Subsystem: Ascorbate and aldarate metabolism